AGORA2 Clostridium jeddahense JCD: Transport, extracellular
Organism: Clostridium jeddahense JCD
128 reactions and 144 genes.

1. 1,2 diacylglycerol transport (extracellular to cytoplasm, n-C18:0)
   1,2-Diacyl-sn-glycerol (dioctadecanoyl, n-C18:0) [extracellular space] => 1,2-Diacyl-sn-glycerol (dioctadecanoyl, n-C18:0) [cytosol]

2. meso-2,6-Diaminoheptanedioate transport via proton symport, reversible
   meso-2,6-Diaminoheptanedioate [extracellular space] + H+ [extracellular space] <=> meso-2,6-Diaminoheptanedioate [cytosol] + H+ [cytosol]

3. 3-Hydroxyphenylacetate transport in via proton symport reversible
   3-Hydroxyphenylacetate [extracellular space] + H+ [extracellular space] <=> 3-Hydroxyphenylacetate [cytosol] + H+ [cytosol]

4. (3,4-dihydroxyphenyl)acetate transport in via proton symport reversible
   (3,4-dihydroxyphenyl)acetate [extracellular space] + H+ [extracellular space] <=> (3,4-dihydroxyphenyl)acetate [cytosol] + H+ [cytosol]

5. Transport of 4-Aminobutyrate  via Proton Symport, Reversible
   4-Aminobutanoate [extracellular space] + H+ [extracellular space] <=> 4-Aminobutanoate [cytosol] + H+ [cytosol]
   Genes: TY09_RS05060
   MetaNetX MNXR94994

6. Acetaldehyde Reversible Transport
   Acetaldehyde [extracellular space] <=> Acetaldehyde [cytosol]
   MetaNetX MNXR95212

7. acetate transporter
   Acetate [extracellular space] <=> Acetate [cytosol]

8. Adenosylcobalamin transport via ABC system
   Adenosylcobalamin [extracellular space] + ATP [cytosol] + H2O [cytosol] => Adenosylcobalamin [cytosol] + ADP [cytosol] + H+ [cytosol] + phosphate [cytosol]
   Genes: unknown genes and TY09_RS01080
   MetaNetX MNXR79875

9. L-alanyl-L-aspartate transport via ABC system
   L-alanyl-L-aspartate [extracellular space] + ATP [cytosol] + H2O [cytosol] => ADP [cytosol] + L-alanyl-L-aspartate [cytosol] + H+ [cytosol] + phosphate [cytosol]
   Genes: (TY09_RS01435 or TY09_RS02085 or TY09_RS02180 or TY09_RS01360 or TY09_RS00605) or TY09_RS01420 or (TY09_RS02185 or TY09_RS01430 or TY09_RS00610 or TY09_RS01355 or TY09_RS02090) or (TY09_RS01340 or TY09_RS00630) or (TY09_RS01785 or TY09_RS01425)
   MetaNetX MNXR66728

10. L-alanyl-L-glutamine transport via ABC system
   L-alanyl-L-glutamine [extracellular space] + ATP [cytosol] + H2O [cytosol] => ADP [cytosol] + L-alanyl-L-glutamine [cytosol] + H+ [cytosol] + phosphate [cytosol]
   Genes: (TY09_RS00605 or TY09_RS02085 or TY09_RS01435 or TY09_RS02180 or TY09_RS01360) or TY09_RS01420 or (TY09_RS01355 or TY09_RS00610 or TY09_RS02090 or TY09_RS02185 or TY09_RS01430) or (TY09_RS00630 or TY09_RS01340) or (TY09_RS01785 or TY09_RS01425)
   MetaNetX MNXR66733

11. L-alanyl-L-glutamate transport via ABC system
   L-alanyl-L-glutamate [extracellular space] + ATP [cytosol] + H2O [cytosol] => ADP [cytosol] + L-alanyl-L-glutamate [cytosol] + H+ [cytosol] + phosphate [cytosol]
   Genes: (TY09_RS01435 or TY09_RS02085 or TY09_RS02180 or TY09_RS01360 or TY09_RS00605) or TY09_RS01420 or (TY09_RS02090 or TY09_RS01355 or TY09_RS00610 or TY09_RS01430 or TY09_RS02185) or (TY09_RS01340 or TY09_RS00630) or (TY09_RS01785 or TY09_RS01425)
   MetaNetX MNXR27782

12. L-alanylglycine transport via ABC system
   L-alanylglycine [extracellular space] + ATP [cytosol] + H2O [cytosol] => ADP [cytosol] + L-alanylglycine [cytosol] + H+ [cytosol] + phosphate [cytosol]
   Genes: (TY09_RS02180 or TY09_RS01360 or TY09_RS01435 or TY09_RS02085 or TY09_RS00605) or TY09_RS01420 or (TY09_RS02185 or TY09_RS01430 or TY09_RS02090 or TY09_RS00610 or TY09_RS01355) or (TY09_RS01340 or TY09_RS00630) or (TY09_RS01785 or TY09_RS01425)
   MetaNetX MNXR66734

13. L-alanyl-L-histidine transport via ABC system
   L-alanyl-L-histidine [extracellular space] + ATP [cytosol] + H2O [cytosol] => ADP [cytosol] + L-alanyl-L-histidine [cytosol] + H+ [cytosol] + phosphate [cytosol]
   Genes: (TY09_RS02085 or TY09_RS01435 or TY09_RS02180 or TY09_RS01360 or TY09_RS00605) or TY09_RS01420 or (TY09_RS01430 or TY09_RS02185 or TY09_RS02090 or TY09_RS01355 or TY09_RS00610) or (TY09_RS01340 or TY09_RS00630) or (TY09_RS01785 or TY09_RS01425)
   MetaNetX MNXR66735

14. L-alanyl-L-leucine transport via ABC system
   L-alanyl-L-leucine [extracellular space] + ATP [cytosol] + H2O [cytosol] => ADP [cytosol] + L-alanyl-L-leucine [cytosol] + H+ [cytosol] + phosphate [cytosol]
   Genes: (TY09_RS01435 or TY09_RS02085 or TY09_RS02180 or TY09_RS01360 or TY09_RS00605) or TY09_RS01420 or (TY09_RS01430 or TY09_RS02185 or TY09_RS00610 or TY09_RS01355 or TY09_RS02090) or (TY09_RS01340 or TY09_RS00630) or (TY09_RS01425 or TY09_RS01785)
   MetaNetX MNXR66736

15. L-alanyl-L-threonine transport via ABC system
   L-alanyl-L-threonine [extracellular space] + ATP [cytosol] + H2O [cytosol] => ADP [cytosol] + L-alanyl-L-threonine [cytosol] + H+ [cytosol] + phosphate [cytosol]
   Genes: (TY09_RS00605 or TY09_RS01435 or TY09_RS02085 or TY09_RS02180 or TY09_RS01360) or TY09_RS01420 or (TY09_RS02090 or TY09_RS01355 or TY09_RS00610 or TY09_RS02185 or TY09_RS01430) or (TY09_RS00630 or TY09_RS01340) or (TY09_RS01785 or TY09_RS01425)
   MetaNetX MNXR79909

16. L-arabinose transport via ABC system, EC 3.6.3.17
   L-arabinose [extracellular space] + ATP [cytosol] + H2O [cytosol] => ADP [cytosol] + L-arabinose [cytosol] + H+ [cytosol] + phosphate [cytosol]
   Genes: (TY09_RS04245 and TY09_RS04240 and unknown gene) or TY09_RS05025 or TY09_RS16615 or TY09_RS16620
   MetaNetX MNXR774

17. arsenobetaine transport in via ABC system
   Arsenobetaine [extracellular space] + ATP [cytosol] + H2O [cytosol] => ADP [cytosol] + Arsenobetaine [cytosol] + H+ [cytosol] + phosphate [cytosol]
   Genes: unknown genes and (TY09_RS14280 or TY09_RS14275)
   MetaNetX MNXR79898

18. arsenobetaine transport in via proton symport
   Arsenobetaine [extracellular space] + H+ [extracellular space] <=> Arsenobetaine [cytosol] + H+ [cytosol]
   Genes: TY09_RS12675
   MetaNetX MNXR79899

19. L-aspartate reversible transport via proton symport
   L-aspartate [extracellular space] + H+ [extracellular space] <=> L-aspartate [cytosol] + H+ [cytosol]
   MetaNetX MNXR873

20. Biotin transport via ABC system
   ATP [cytosol] + Biotin [extracellular space] + H2O [cytosol] => ADP [cytosol] + Biotin [cytosol] + H+ [cytosol] + phosphate [cytosol]
   Genes: TY09_RS13835 or TY09_RS09320
   MetaNetX MNXR27598

21. butanesulfonate transport via ABC system
   ATP [cytosol] + butanesulfonate [extracellular space] + H2O [cytosol] => ADP [cytosol] + butanesulfonate [cytosol] + H+ [cytosol] + phosphate [cytosol]
   Genes: TY09_RS02570 and (TY09_RS02565 or TY09_RS10395) and TY09_RS02560
   MetaNetX MNXR55116

22. Calcium transport via proton antiport, irreversible
   calcium(2+) [extracellular space] + H+ [cytosol] => calcium(2+) [cytosol] + H+ [extracellular space]
   MetaNetX MNXR1036

23. Cob(1)alamin transport via ABC system, EC 3.6.3.33
   ATP [cytosol] + Cob(I)alamin [extracellular space] + H2O [cytosol] => ADP [cytosol] + Cob(I)alamin [cytosol] + H+ [cytosol] + phosphate [cytosol]
   Genes: TY09_RS01080 and unknown genes
   MetaNetX MNXR81871

24. Cob(II)alamin transport via ABC system
   ATP [cytosol] + Cob(II)alamin [extracellular space] + H2O [cytosol] => ADP [cytosol] + Cob(II)alamin [cytosol] + H+ [cytosol] + phosphate [cytosol]
   Genes: unknown genes and TY09_RS01080
   MetaNetX MNXR79901

25. cadmium transport out via ABC system, EC 3.6.3.3, 3.6.3.46
   ATP [cytosol] + Cadmium [cytosol] + H2O [cytosol] => ADP [cytosol] + Cadmium [extracellular space] + H+ [cytosol] + phosphate [cytosol]
   Genes: TY09_RS14430 or TY09_RS02295 or TY09_RS06285 or TY09_RS06360 or TY09_RS14425 or TY09_RS13455
   MetaNetX MNXR19981

26. L-cysteinylglycine transport via ABC system
   ATP [cytosol] + L-cysteinylglycine [extracellular space] + H2O [cytosol] => ADP [cytosol] + L-cysteinylglycine [cytosol] + H+ [cytosol] + phosphate [cytosol]
   Genes: (TY09_RS00605 or TY09_RS01435 or TY09_RS02085 or TY09_RS02180 or TY09_RS01360) or TY09_RS01420 or (TY09_RS01355 or TY09_RS00610 or TY09_RS02090 or TY09_RS02185 or TY09_RS01430) or (TY09_RS01340 or TY09_RS00630) or (TY09_RS01785 or TY09_RS01425)
   MetaNetX MNXR1130

27. CO2 Transporter via Diffusion
   CO2 [extracellular space] <=> CO2 [cytosol]
   MetaNetX MNXR96810

28. cobalt transport in/out via permease (no H+)
   Co2+ [cytosol] <=> Co2+ [extracellular space]
   Genes: TY09_RS04460 or TY09_RS06110
   MetaNetX MNXR82021

29. Crotono-betaine ABC transport
   ATP [cytosol] + crotonobetaine [extracellular space] + H2O [cytosol] => ADP [cytosol] + crotonobetaine [cytosol] + H+ [cytosol] + phosphate [cytosol]
   Genes: (TY09_RS14275 or TY09_RS14280) and unknown genes
   MetaNetX MNXR1315

30. 2-dehydro-3-deoxy-D-gluconate transport via proton symport, reversible
   2-Dehydro-3-deoxy-D-gluconate [extracellular space] + H+ [extracellular space] <=> 2-Dehydro-3-deoxy-D-gluconate [cytosol] + H+ [cytosol]
   Genes: TY09_RS14065
   MetaNetX MNXR1483

31. Deoxyribose transport via ABC system
   ATP [cytosol] + 2-deoxy-D-ribose [extracellular space] + H2O [cytosol] => ADP [cytosol] + 2-deoxy-D-ribose [cytosol] + H+ [cytosol] + phosphate [cytosol]
   Genes: (TY09_RS01850 or TY09_RS11635 or TY09_RS03180 or TY09_RS16200) and (TY09_RS07190 or TY09_RS01865 or TY09_RS03190) and (TY09_RS01845 or TY09_RS03985) and (TY09_RS01855 or TY09_RS16195 or TY09_RS03185 or TY09_RS11630)
   MetaNetX MNXR53371

32. D-Lactate Transport via Proton Symport
   H+ [extracellular space] + D-lactate [extracellular space] <=> H+ [cytosol] + D-lactate [cytosol]
   MetaNetX MNXR97838

33. Na+ lactate / malate H+ antiporter
   H+ [cytosol] + D-lactate [extracellular space] + L-malate [cytosol] + Sodium [extracellular space] <=> H+ [extracellular space] + D-lactate [cytosol] + L-malate [extracellular space] + Sodium [cytosol]
   Genes: TY09_RS14075
   MetaNetX MNXR27595

34. malate-H+/na1[c]-lactate antiporter
   2 H+ [extracellular space] + L-lactate [cytosol] + L-malate [extracellular space] + Sodium [cytosol] <=> 2 H+ [cytosol] + L-lactate [extracellular space] + L-malate [cytosol] + Sodium [extracellular space]
   Genes: TY09_RS14075
   MetaNetX MNXR27803

35. L-lactate reversible transport reversible
   L-lactate [extracellular space] <=> L-lactate [cytosol]
   Genes: TY09_RS13210 or TY09_RS07235

36. na1[c]/malate symporter
   L-malate [extracellular space] + Sodium [extracellular space] <=> L-malate [cytosol] + Sodium [cytosol]
   Genes: TY09_RS14075
   MetaNetX MNXR27594

37. ethanesulfonate transport via ABC system
   ATP [cytosol] + ethanesulfonate [extracellular space] + H2O [cytosol] => ADP [cytosol] + ethanesulfonate [cytosol] + H+ [cytosol] + phosphate [cytosol]
   Genes: (TY09_RS10395 or TY09_RS02565) and TY09_RS02570 and TY09_RS02560
   MetaNetX MNXR68817

38. ethanol reversible transport via proton symport
   Ethanol [extracellular space] + H+ [extracellular space] <=> Ethanol [cytosol] + H+ [cytosol]

39. iron (II) transport via ABC system
   ATP [cytosol] + Fe2+ [extracellular space] + H2O [cytosol] => ADP [cytosol] + Fe2+ [cytosol] + H+ [cytosol] + phosphate [cytosol]
   Genes: TY09_RS08265 or TY09_RS03360
   MetaNetX MNXR2211

40. iron (III) transport via ABC system, EC 3.6.3.30
   ATP [cytosol] + Fe3+ [extracellular space] + H2O [cytosol] => ADP [cytosol] + Fe3+ [cytosol] + H+ [cytosol] + phosphate [cytosol]
   MetaNetX MNXR2227

41. Ferrichrome transport via ABC module
   ATP [cytosol] + Ferrichrome [extracellular space] + H2O [cytosol] => ADP [cytosol] + Ferrichrome [cytosol] + H+ [cytosol] + phosphate [cytosol]
   Genes: unknown gene and TY09_RS11420 and unknown genes
   MetaNetX MNXR2233

42. Folate Transport via Proton Symport
   Folate [extracellular space] + H+ [extracellular space] <=> Folate [cytosol] + H+ [cytosol]
   MetaNetX MNXR99612

43. formate transport in via proton symport
   Formate [extracellular space] + H+ [extracellular space] <=> Formate [cytosol] + H+ [cytosol]
   Genes: TY09_RS16235 or TY09_RS06385
   MetaNetX MNXR2278

44. fumarate reversible transport via symport
   Fumarate [extracellular space] + H+ [extracellular space] <=> Fumarate [cytosol] + H+ [cytosol]
   Genes: TY09_RS00065
   MetaNetX MNXR2345

45. gbbtn[c] ABC transport
   ATP [cytosol] + gamma-butyrobetaine [extracellular space] + H2O [cytosol] => ADP [cytosol] + gamma-butyrobetaine [cytosol] + H+ [cytosol] + phosphate [cytosol]
   Genes: (TY09_RS14280 or TY09_RS14275) and unknown genes
   MetaNetX MNXR93926

46. D-glucose transport via ABC system, EC 3.6.3.17
   ATP [cytosol] + D-glucose [extracellular space] + H2O [cytosol] => ADP [cytosol] + D-glucose [cytosol] + H+ [cytosol] + phosphate [cytosol]
   Genes: (TY09_RS04240 and unknown gene and TY09_RS04245) or TY09_RS05025
   MetaNetX MNXR93922

47. L-glutamine transport via ABC system, EC 3.6.3.21
   ATP [cytosol] + L-glutamine [extracellular space] + H2O [cytosol] => ADP [cytosol] + L-glutamine [cytosol] + H+ [cytosol] + phosphate [cytosol]
   Genes: TY09_RS10050 and unknown gene and TY09_RS16250
   MetaNetX MNXR2704

48. Na+/glutamate symport (reversible)
   L-glutamate [extracellular space] + Sodium [extracellular space] <=> L-glutamate [cytosol] + Sodium [cytosol]
   Genes: (TY09_RS14300 or TY09_RS08395 or TY09_RS05040) or (TY09_RS07775 or TY09_RS14800 or TY09_RS12300 or TY09_RS08115)
   MetaNetX MNXR31616

49. Glycyl-L-asparagine transport via ABC system
   ATP [cytosol] + Glycyl-L-asparagine [extracellular space] + H2O [cytosol] => ADP [cytosol] + Glycyl-L-asparagine [cytosol] + H+ [cytosol] + phosphate [cytosol]
   Genes: (TY09_RS00605 or TY09_RS02180 or TY09_RS01360 or TY09_RS02085 or TY09_RS01435) or TY09_RS01420 or (TY09_RS01430 or TY09_RS02185 or TY09_RS00610 or TY09_RS01355 or TY09_RS02090) or (TY09_RS01340 or TY09_RS00630) or (TY09_RS01785 or TY09_RS01425)
   MetaNetX MNXR66738

50. Glycyl-L-aspartate transport via ABC system
   ATP [cytosol] + Glycyl-L-aspartate [extracellular space] + H2O [cytosol] => ADP [cytosol] + Glycyl-L-aspartate [cytosol] + H+ [cytosol] + phosphate [cytosol]
   Genes: (TY09_RS01435 or TY09_RS02085 or TY09_RS01360 or TY09_RS02180 or TY09_RS00605) or TY09_RS01420 or (TY09_RS02185 or TY09_RS01430 or TY09_RS02090 or TY09_RS01355 or TY09_RS00610) or (TY09_RS00630 or TY09_RS01340) or (TY09_RS01425 or TY09_RS01785)
   MetaNetX MNXR66732

51. Glycine betaine transport via ABC system
   ATP [cytosol] + glycine betaine [extracellular space] + H2O [cytosol] => ADP [cytosol] + glycine betaine [cytosol] + H+ [cytosol] + phosphate [cytosol]
   Genes: ((TY09_RS14280 or TY09_RS14275) and unknown genes or TY09_RS14290
   MetaNetX MNXR2744

52. Glycine betaine transport via proton symport, reversible
   glycine betaine [extracellular space] + H+ [extracellular space] <=> glycine betaine [cytosol] + H+ [cytosol]
   Genes: TY09_RS12675
   MetaNetX MNXR2745

53. sn-Glycerol 3-phosphate transport via ABC system, EC 3.6.3.20
   ATP [cytosol] + Glycerol 3-phosphate [extracellular space] + H2O [cytosol] => ADP [cytosol] + Glycerol 3-phosphate [cytosol] + H+ [cytosol] + phosphate [cytosol]
   Genes: TY09_RS06835
   MetaNetX MNXR2750

54. Gly-Cys ABC transporter
   ATP [cytosol] + Gly-Cys [extracellular space] + H2O [cytosol] => ADP [cytosol] + Gly-Cys [cytosol] + H+ [cytosol] + phosphate [cytosol]
   Genes: (TY09_RS00605 or TY09_RS01435 or TY09_RS02085 or TY09_RS01360 or TY09_RS02180) or TY09_RS01420 or (TY09_RS02185 or TY09_RS01430 or TY09_RS01355 or TY09_RS00610 or TY09_RS02090) or (TY09_RS00630 or TY09_RS01340) or (TY09_RS01425 or TY09_RS01785)
   MetaNetX MNXR29608

55. Glycerol Transport via Channel
   Glycerol [cytosol] <=> Glycerol [extracellular space]
   Genes: TY09_RS00275
   MetaNetX MNXR100343

56. Glycyl-L-glutamine transport via ABC system
   ATP [cytosol] + Glycyl-L-glutamine [extracellular space] + H2O [cytosol] => ADP [cytosol] + Glycyl-L-glutamine [cytosol] + H+ [cytosol] + phosphate [cytosol]
   Genes: (TY09_RS01435 or TY09_RS02085 or TY09_RS01360 or TY09_RS02180 or TY09_RS00605) or TY09_RS01420 or (TY09_RS00610 or TY09_RS01355 or TY09_RS02090 or TY09_RS01430 or TY09_RS02185) or (TY09_RS01340 or TY09_RS00630) or (TY09_RS01785 or TY09_RS01425)
   MetaNetX MNXR66739

57. Glycyl-L-glutamate transport via ABC system
   ATP [cytosol] + Glycyl-L-glutamate [extracellular space] + H2O [cytosol] => ADP [cytosol] + Glycyl-L-glutamate [cytosol] + H+ [cytosol] + phosphate [cytosol]
   Genes: (TY09_RS02180 or TY09_RS01360 or TY09_RS01435 or TY09_RS02085 or TY09_RS00605) or TY09_RS01420 or (TY09_RS02090 or TY09_RS00610 or TY09_RS01355 or TY09_RS01430 or TY09_RS02185) or (TY09_RS00630 or TY09_RS01340) or (TY09_RS01785 or TY09_RS01425)
   MetaNetX MNXR66729

58. Transport of Glycylleucine by the Apical Pept1 Amino Acid Transporters
   Glycylleucine [extracellular space] + H+ [extracellular space] => Glycylleucine [cytosol] + H+ [cytosol]
   Genes: (TY09_RS00605 or TY09_RS01435 or TY09_RS02085 or TY09_RS02180 or TY09_RS01360) or TY09_RS01420 or (TY09_RS01355 or TY09_RS00610 or TY09_RS02090 or TY09_RS01430 or TY09_RS02185) or (TY09_RS01340 or TY09_RS00630) or (TY09_RS01785 or TY09_RS01425)
   MetaNetX MNXR100350

59. Glycyl-L-methionine transport via ABC system
   ATP [cytosol] + Glycyl-L-methionine [extracellular space] + H2O [cytosol] => ADP [cytosol] + Glycyl-L-methionine [cytosol] + H+ [cytosol] + phosphate [cytosol]
   Genes: (TY09_RS00605 or TY09_RS01435 or TY09_RS02085 or TY09_RS01360 or TY09_RS02180) or TY09_RS01420 or (TY09_RS01430 or TY09_RS02185 or TY09_RS02090 or TY09_RS01355 or TY09_RS00610) or (TY09_RS01340 or TY09_RS00630) or (TY09_RS01785 or TY09_RS01425)
   MetaNetX MNXR66730

60. Glycyl-L-phenylalanine transport via ABC system
   ATP [cytosol] + Glycylphenylalanine [extracellular space] + H2O [cytosol] => ADP [cytosol] + Glycylphenylalanine [cytosol] + H+ [cytosol] + phosphate [cytosol]
   Genes: (TY09_RS00605 or TY09_RS02180 or TY09_RS01360 or TY09_RS01435 or TY09_RS02085) or TY09_RS01420 or (TY09_RS00610 or TY09_RS01355 or TY09_RS02090 or TY09_RS02185 or TY09_RS01430) or (TY09_RS01340 or TY09_RS00630) or (TY09_RS01425 or TY09_RS01785)
   MetaNetX MNXR29610

61. Glycyl-L-proline transport via ABC system
   ATP [cytosol] + Glycylproline [extracellular space] + H2O [cytosol] => ADP [cytosol] + Glycylproline [cytosol] + H+ [cytosol] + phosphate [cytosol]
   Genes: (TY09_RS00605 or TY09_RS02085 or TY09_RS01435 or TY09_RS02180 or TY09_RS01360) or TY09_RS01420 or (TY09_RS02185 or TY09_RS01430 or TY09_RS02090 or TY09_RS00610 or TY09_RS01355) or (TY09_RS01340 or TY09_RS00630) or (TY09_RS01785 or TY09_RS01425)
   MetaNetX MNXR27780

62. Glycyl-L-tyrosine transport via ABC system
   ATP [cytosol] + Glycyl-L-tyrosine [extracellular space] + H2O [cytosol] => ADP [cytosol] + Glycyl-L-tyrosine [cytosol] + H+ [cytosol] + phosphate [cytosol]
   Genes: (TY09_RS02085 or TY09_RS01435 or TY09_RS02180 or TY09_RS01360 or TY09_RS00605) or TY09_RS01420 or (TY09_RS02185 or TY09_RS01430 or TY09_RS02090 or TY09_RS01355 or TY09_RS00610) or (TY09_RS00630 or TY09_RS01340) or (TY09_RS01785 or TY09_RS01425)
   MetaNetX MNXR29611

63. glycine reversible transport via sodium symport
   Glycine [extracellular space] + Sodium [extracellular space] <=> Glycine [cytosol] + Sodium [cytosol]
   Genes: TY09_RS09315
   MetaNetX MNXR2779

64. H2O Transport via Diffusion
   H2O [extracellular space] <=> H2O [cytosol]
   MetaNetX MNXR98641

65. Heme transport via ABC system, EC 3.6.3.41
   ATP [cytosol] + H2O [cytosol] + Protoheme [extracellular space] => ADP [cytosol] + H+ [cytosol] + Protoheme [cytosol] + phosphate [cytosol]
   MetaNetX MNXR76153

66. hexanesulfonate transport via ABC system
   ATP [cytosol] + H2O [cytosol] + hexanesulfonate [extracellular space] => ADP [cytosol] + H+ [cytosol] + hexanesulfonate [cytosol] + phosphate [cytosol]
   Genes: (TY09_RS02565 or TY09_RS10395) and TY09_RS02570 and TY09_RS02560
   MetaNetX MNXR79916

67. Mercury (Hg+2) ABC transporter
   ATP [cytosol] + H2O [cytosol] + Hg2+ [cytosol] => ADP [cytosol] + H+ [cytosol] + Hg2+ [extracellular space] + phosphate [cytosol]
   Genes: TY09_RS13455 or TY09_RS14425 or TY09_RS06285 or TY09_RS06360 or TY09_RS02295 or TY09_RS14430
   MetaNetX MNXR2956

68. Hypoxanthine Transport
   Hypoxanthine [extracellular space] <=> Hypoxanthine [cytosol]
   Genes: TY09_RS01600
   MetaNetX MNXR100749

69. L-isoleucine transport via ABC system
   ATP [cytosol] + H2O [cytosol] + L-isoleucine [extracellular space] => ADP [cytosol] + H+ [cytosol] + L-isoleucine [cytosol] + phosphate [cytosol]
   Genes: (TY09_RS11155 or TY09_RS00115 or TY09_RS13115) or (TY09_RS00135 or TY09_RS13135 or TY09_RS11135) or (TY09_RS11145 or TY09_RS13125) or (TY09_RS00120 or TY09_RS11150 or TY09_RS13120) or (TY09_RS13130 or TY09_RS11140 or TY09_RS00130)
   MetaNetX MNXR3094

70. L-isoleucine reversible transport via proton symport
   H+ [extracellular space] + L-isoleucine [extracellular space] <=> H+ [cytosol] + L-isoleucine [cytosol]
   Genes: TY09_RS03610 or TY09_RS15290
   MetaNetX MNXR3095

71. Indole transport via proton symport, reversible
   H+ [extracellular space] + Indole [extracellular space] <=> H+ [cytosol] + Indole [cytosol]
   MetaNetX MNXR3104

72. isethionate transport via ABC system
   ATP [cytosol] + H2O [cytosol] + Isethionic acid [extracellular space] => ADP [cytosol] + H+ [cytosol] + Isethionic acid [cytosol] + phosphate [cytosol]
   Genes: TY09_RS02560 and (TY09_RS10395 or TY09_RS02565) and TY09_RS02570
   MetaNetX MNXR3136

73. L-cysteate transport via ABC system
   L-cysteate(1-) [extracellular space] + ATP [cytosol] + H2O [cytosol] => L-cysteate(1-) [cytosol] + ADP [cytosol] + H+ [cytosol] + phosphate [cytosol]
   Genes: TY09_RS02560 and (TY09_RS02565 or TY09_RS10395) and TY09_RS02570
   MetaNetX MNXR27800

74. L-leucine transport via ABC system
   ATP [cytosol] + H2O [cytosol] + L-leucine [extracellular space] => ADP [cytosol] + H+ [cytosol] + L-leucine [cytosol] + phosphate [cytosol]
   Genes: (TY09_RS00115 or TY09_RS13115 or TY09_RS11155) or (TY09_RS13135 or TY09_RS00135 or TY09_RS11135) or (TY09_RS11145 or TY09_RS13125) or (TY09_RS13120 or TY09_RS11150 or TY09_RS00120) or (TY09_RS13130 or TY09_RS00130 or TY09_RS11140)
   MetaNetX MNXR3222

75. L-leucine reversible transport via proton symport
   H+ [extracellular space] + L-leucine [extracellular space] <=> H+ [cytosol] + L-leucine [cytosol]
   Genes: TY09_RS03610 or TY09_RS15290
   MetaNetX MNXR3223

76. L-lysine transport out via proton antiport reversible
   H+ [extracellular space] + L-lysine [cytosol] <=> H+ [cytosol] + L-lysine [extracellular space]
   Genes: TY09_RS13315
   MetaNetX MNXR3355

77. maltohexaose transport via ABC system
   ATP [cytosol] + H2O [cytosol] + Maltohexaose [extracellular space] => ADP [cytosol] + H+ [cytosol] + Maltohexaose [cytosol] + phosphate [cytosol]
   Genes: (TY09_RS11235 or TY09_RS08350 or TY09_RS04195 or TY09_RS12705) or (TY09_RS08345 or TY09_RS12710 or TY09_RS11240 or TY09_RS04190)
   MetaNetX MNXR55687

78. Maltotriose transport via ABC system, EC 3.6.3
   ATP [cytosol] + H2O [cytosol] + maltotriose [extracellular space] => ADP [cytosol] + H+ [cytosol] + maltotriose [cytosol] + phosphate [cytosol]
   Genes: (TY09_RS11235 or TY09_RS08350 or TY09_RS12705 or TY09_RS04195) and unknown gene and (TY09_RS08345 or TY09_RS04190 or TY09_RS11240 or TY09_RS12710) and unknown gene
   MetaNetX MNXR55689

79. maltose transport via ABC system, EC 3.6.3.19
   ATP [cytosol] + H2O [cytosol] + Maltose [extracellular space] => ADP [cytosol] + H+ [cytosol] + Maltose [cytosol] + phosphate [cytosol]
   Genes: (TY09_RS04245 and unknown gene and TY09_RS04240) or TY09_RS05025 or ((TY09_RS11235 or TY09_RS08350 or TY09_RS12705 or TY09_RS04195) and unknown gene and (TY09_RS08345 or TY09_RS12710 or TY09_RS11240 or TY09_RS04190))
   MetaNetX MNXR3403

80. L-methionyl-L-alanine transport via ABC system
   ATP [cytosol] + H2O [cytosol] + L-methionyl-L-alanine [extracellular space] => ADP [cytosol] + H+ [cytosol] + L-methionyl-L-alanine [cytosol] + phosphate [cytosol]
   Genes: (TY09_RS00605 or TY09_RS01435 or TY09_RS02085 or TY09_RS01360 or TY09_RS02180) or TY09_RS01420 or (TY09_RS01430 or TY09_RS02185 or TY09_RS02090 or TY09_RS00610 or TY09_RS01355) or (TY09_RS00630 or TY09_RS01340) or (TY09_RS01785 or TY09_RS01425)
   MetaNetX MNXR79907

81. D-methionine transport via ABC system
   ATP [cytosol] + H2O [cytosol] + D-Methionine [extracellular space] => ADP [cytosol] + H+ [cytosol] + D-Methionine [cytosol] + phosphate [cytosol]
   Genes: (TY09_RS10455 or TY09_RS10480 or TY09_RS06045) and (TY09_RS10485 or TY09_RS10460 or TY09_RS06040) and unknown gene
   MetaNetX MNXR3489

82. L-methionine S-oxide transport via ABC system
   ATP [cytosol] + H2O [cytosol] + L-Methionine Sulfoxide [extracellular space] => ADP [cytosol] + H+ [cytosol] + L-Methionine Sulfoxide [cytosol] + phosphate [cytosol]
   Genes: unknown gene and (TY09_RS10485 or TY09_RS06040 or TY09_RS10460) and (TY09_RS06045 or TY09_RS10455 or TY09_RS10480)
   MetaNetX MNXR3496

83. L-methionine R-oxide transport via ABC system
   ATP [cytosol] + H2O [cytosol] + L-methionine-R-sulfoxide [extracellular space] => ADP [cytosol] + H+ [cytosol] + L-methionine-R-sulfoxide [cytosol] + phosphate [cytosol]
   Genes: unknown gene and (TY09_RS10485 or TY09_RS10460 or TY09_RS06040) and (TY09_RS06045 or TY09_RS10480 or TY09_RS10455)
   MetaNetX MNXR27805

84. L-methionine transport via ABC system
   ATP [cytosol] + H2O [cytosol] + L-methionine [extracellular space] => ADP [cytosol] + H+ [cytosol] + L-methionine [cytosol] + phosphate [cytosol]
   Genes: unknown gene and (TY09_RS10460 or TY09_RS06040 or TY09_RS10485) and (TY09_RS06045 or TY09_RS10455 or TY09_RS10480)
   MetaNetX MNXR3503

85. Menaquinone secretion (menaquinone 7)
   Menaquinone 7 [extracellular space] => Menaquinone 7 [cytosol]
   MetaNetX MNXR80882

86. manganese transport via ABC system, EC 3.6.3.35
   ATP [cytosol] + H2O [cytosol] + Mn2+ [extracellular space] => ADP [cytosol] + H+ [cytosol] + Mn2+ [cytosol] + phosphate [cytosol]
   Genes: TY09_RS01555 and TY09_RS01560 and TY09_RS01550 and TY09_RS01545
   MetaNetX MNXR19986

87. MOPS transport via ABC system
   ATP [cytosol] + H2O [cytosol] + 3-(n-Morpholino)Propanesulfonic Acid [extracellular space] => ADP [cytosol] + H+ [cytosol] + 3-(n-Morpholino)Propanesulfonic Acid [cytosol] + phosphate [cytosol]
   Genes: TY09_RS02560 and TY09_RS02570 and (TY09_RS10395 or TY09_RS02565)
   MetaNetX MNXR79918

88. methanesulfonate transport via ABC system (periplasm)
   ATP [cytosol] + H2O [cytosol] + methanesulfonate [extracellular space] => ADP [cytosol] + H+ [cytosol] + methanesulfonate [cytosol] + phosphate [cytosol]
   Genes: (TY09_RS02565 or TY09_RS10395) and TY09_RS02570 and TY09_RS02560
   MetaNetX MNXR3635

89. Nicotinic acid transport by proton symport reversible
   H+ [cytosol] + Nicotinate [cytosol] <=> H+ [extracellular space] + Nicotinate [extracellular space]

90. Sodium Proton Antiporter (H:Na Is 1:1)
   H+ [extracellular space] + Sodium [cytosol] <=> H+ [cytosol] + Sodium [extracellular space]
   Genes: TY09_RS06495 and unknown gene
   MetaNetX MNXR101803

91. Transport of Ammonium ion, EC 3.2.1.18
   Ammonium [extracellular space] <=> Ammonium [cytosol]
   MetaNetX MNXR82602

92. nitrate transport via ABC system
   ATP [cytosol] + H2O [cytosol] + Nitrate [extracellular space] => ADP [cytosol] + H+ [cytosol] + Nitrate [cytosol] + phosphate [cytosol]
   Genes: TY09_RS10405 or TY09_RS12335
   MetaNetX MNXR19979

93. O2 transport in via diffusion
   O2 [extracellular space] => O2 [cytosol]

94. Lead (Pb+2) ABC transporter
   ATP [cytosol] + H2O [cytosol] + Lead [cytosol] => ADP [cytosol] + H+ [cytosol] + Lead [extracellular space] + phosphate [cytosol]
   Genes: TY09_RS06360 or TY09_RS06285 or TY09_RS13455 or TY09_RS14425 or TY09_RS14430 or TY09_RS02295
   MetaNetX MNXR94339

95. L-phenylalanine reversible transport via proton symport
   H+ [extracellular space] + L-phenylalanine [extracellular space] <=> H+ [cytosol] + L-phenylalanine [cytosol]
   MetaNetX MNXR29122

96. phosphate transport via ABC system, EC 3.6.3.27
   ATP [cytosol] + H2O [cytosol] + phosphate [extracellular space] => ADP [cytosol] + H+ [cytosol] + 2 phosphate [cytosol]
   Genes: TY09_RS00870 and TY09_RS00875 and TY09_RS00865 and TY09_RS00860
   MetaNetX MNXR4293

97. Transport of Orthophosphate, EC 3.2.1.18
   H+ [extracellular space] + phosphate [extracellular space] <=> H+ [cytosol] + phosphate [cytosol]
   Genes: TY09_RS13195
   MetaNetX MNXR4295

98. Pantothenate sodium symporter
   Sodium [extracellular space] + (R)-Pantothenate [extracellular space] => Sodium [cytosol] + (R)-Pantothenate [cytosol]
   Genes: TY09_RS05345
   MetaNetX MNXR103054

99. Diphosphate export via proton symport
   H+ [cytosol] + Diphosphate [cytosol] => H+ [extracellular space] + Diphosphate [extracellular space]
   Genes: TY09_RS13195
   MetaNetX MNXR29077

100. L-proline transport via ABC system
   ATP [cytosol] + H2O [cytosol] + L-proline [extracellular space] => ADP [cytosol] + H+ [cytosol] + phosphate [cytosol] + L-proline [cytosol]
   Genes: TY09_RS14290
   MetaNetX MNXR4453

101. Putrescine-ABC transport, EC 3.6.3.31
   ATP [cytosol] + H2O [cytosol] + Putrescine [extracellular space] => ADP [cytosol] + H+ [cytosol] + phosphate [cytosol] + Putrescine [cytosol]
   Genes: unknown gene and TY09_RS07845 and (TY09_RS07370 or TY09_RS07850) and unknown gene and TY09_RS07840 and TY09_RS07835 and unknown gene
   MetaNetX MNXR29076

102. riboflavin transport in via proton symport reversible
   H+ [extracellular space] + Riboflavin [extracellular space] <=> H+ [cytosol] + Riboflavin [cytosol]
   Genes: TY09_RS00175
   MetaNetX MNXR4624

103. L-serine reversible transport via proton symport
   H+ [extracellular space] + L-serine [extracellular space] <=> H+ [cytosol] + L-serine [cytosol]
   MetaNetX MNXR104352

104. Siroheme transport via ABC system
   ATP [cytosol] + H2O [cytosol] + Siroheme [extracellular space] => ADP [cytosol] + H+ [cytosol] + phosphate [cytosol] + Siroheme [cytosol]

105. sulfate transport in via proton symport
   H+ [extracellular space] + sulfate [extracellular space] <=> H+ [cytosol] + sulfate [cytosol]
   Genes: TY09_RS09335
   MetaNetX MNXR4870

106. spermidine transport via ABC system, EC 3.6.3.31
   ATP [cytosol] + H2O [cytosol] + Spermidine [extracellular space] => ADP [cytosol] + H+ [cytosol] + phosphate [cytosol] + Spermidine [cytosol]
   Genes: TY09_RS07840 and unknown gene and TY09_RS07835 and unknown genes and TY09_RS07845 and (TY09_RS07370 or TY09_RS07850)
   MetaNetX MNXR29075

107. succinate transport via proton symport
   H+ [extracellular space] + Succinate [extracellular space] <=> H+ [cytosol] + Succinate [cytosol]
   MetaNetX MNXR4949

108. sulfoacetate transport via ABC system
   ATP [cytosol] + H2O [cytosol] + sulfoacetate [extracellular space] => ADP [cytosol] + H+ [cytosol] + phosphate [cytosol] + sulfoacetate [cytosol]
   Genes: TY09_RS02560 and (TY09_RS10395 or TY09_RS02565) and TY09_RS02570
   MetaNetX MNXR4964

109. taurine transport via ABC system, EC 3.6.3.36
   ATP [cytosol] + H2O [cytosol] + Taurine [extracellular space] => ADP [cytosol] + H+ [cytosol] + phosphate [cytosol] + Taurine [cytosol]
   Genes: (TY09_RS02560 and TY09_RS02570 and (TY09_RS02565 or TY09_RS10395)) or (TY09_RS12335 or TY09_RS10405)
   MetaNetX MNXR4988

110. Thymidine Transport in via Proton Symport Reversible
   H+ [extracellular space] + Thymidine [extracellular space] <=> H+ [cytosol] + Thymidine [cytosol]
   MetaNetX MNXR5042

111. Thiamine Transport in via Proton Antiport
   H+ [cytosol] + Thiamin [extracellular space] <=> H+ [extracellular space] + Thiamin [cytosol]
   MetaNetX MNXR104829

112. L-tryptophan reversible transport via proton symport
   H+ [extracellular space] + L-tryptophan [extracellular space] <=> H+ [cytosol] + L-tryptophan [cytosol]
   MetaNetX MNXR5145

113. L-tyrosine reversible transport via proton symport
   H+ [extracellular space] + L-tyrosine [extracellular space] <=> H+ [cytosol] + L-tyrosine [cytosol]
   MetaNetX MNXR5180

114. uracil transport in via proton symport reversible
   H+ [extracellular space] + uracil [extracellular space] <=> H+ [cytosol] + uracil [cytosol]
   Genes: TY09_RS03915
   MetaNetX MNXR5294

115. L-valine transport via ABC system
   ATP [cytosol] + H2O [cytosol] + L-valine [extracellular space] => ADP [cytosol] + H+ [cytosol] + phosphate [cytosol] + L-valine [cytosol]
   Genes: (TY09_RS00115 or TY09_RS13115 or TY09_RS11155) or (TY09_RS13135 or TY09_RS00135 or TY09_RS11135) or (TY09_RS11145 or TY09_RS13125) or (TY09_RS00120 or TY09_RS11150 or TY09_RS13120) or (TY09_RS11140 or TY09_RS00130 or TY09_RS13130)
   MetaNetX MNXR5322

116. L-valine reversible transport via proton symport
   H+ [extracellular space] + L-valine [extracellular space] <=> H+ [cytosol] + L-valine [cytosol]
   Genes: TY09_RS03610 or TY09_RS15290
   MetaNetX MNXR5323

117. D-xylose transport via ABC system
   ATP [cytosol] + H2O [cytosol] + aldehydo-D-xylose [extracellular space] => ADP [cytosol] + H+ [cytosol] + phosphate [cytosol] + aldehydo-D-xylose [cytosol]
   Genes: unknown genes and TY09_RS16625
   MetaNetX MNXR79874

118. zinc transport via ABC system, EC 3.6.3.5
   ATP [cytosol] + H2O [cytosol] + Zinc [extracellular space] => ADP [cytosol] + H+ [cytosol] + phosphate [cytosol] + Zinc [cytosol]
   Genes: (TY09_RS04125 or TY09_RS05720) and (TY09_RS05730 or TY09_RS04115) and (TY09_RS05725 or TY09_RS04120)
   MetaNetX MNXR5385

119. Major Facilitator(MFS) TCDB:2.A.1.14.6
   Chloride [extracellular space] <=> Chloride [cytosol]
   Genes: TY09_RS01895
   MetaNetX MNXR1218

120. Copper transport via ABC system, EC 3.6.3.4
   ATP [cytosol] + Cu2+ [extracellular space] + H2O [cytosol] => ADP [cytosol] + Cu2+ [cytosol] + H+ [cytosol] + phosphate [cytosol]
   Genes: TY09_RS14430 or TY09_RS02295 or TY09_RS06360 or TY09_RS06285 or TY09_RS14425 or TY09_RS13455
   MetaNetX MNXR19990

121. Copper export via ATPase, EC 3.6.3, 3.6.3.4
   ATP [cytosol] + Cu2+ [cytosol] + H2O [cytosol] => ADP [cytosol] + Cu2+ [extracellular space] + H+ [cytosol] + phosphate [cytosol]
   Genes: TY09_RS14425 or TY09_RS13455 or TY09_RS06360 or TY09_RS06285 or TY09_RS14430 or TY09_RS02295
   MetaNetX MNXR19990

122. H+/K+ Gastric/Non-Gastric P-ATPase And ABC ATPase, EC 3.6.3.10, 3.6.3.12
   ATP [cytosol] + H2O [cytosol] + potassium [extracellular space] => ADP [cytosol] + H+ [extracellular space] + potassium [cytosol] + phosphate [cytosol]
   Genes: TY09_RS11120 or TY09_RS11125 or TY09_RS11115
   MetaNetX MNXR100657

123. potassium transport via uniport reversible (facilitated diffusion)
   potassium [extracellular space] <=> potassium [cytosol]
   MetaNetX MNXR3189

124. potassium proton antiporter irreversible
   H+ [extracellular space] + potassium [cytosol] => H+ [cytosol] + potassium [extracellular space]
   Genes: TY09_RS05700 or (TY09_RS05995 or TY09_RS05690 or TY09_RS05685 or TY09_RS05990)

125. magnesium transport via ABC system, EC 3.6.3.2
   ATP [cytosol] + H2O [cytosol] + magnesium [extracellular space] => ADP [cytosol] + H+ [cytosol] + magnesium [cytosol] + phosphate [cytosol]
   MetaNetX MNXR3513

126. magnesium transport in/out via permease (no H+)
   magnesium [cytosol] <=> magnesium [extracellular space]
   Genes: TY09_RS04460 or TY09_RS06110
   MetaNetX MNXR3516

127. D-ribose transport out via ABC system
   ATP [cytosol] + H2O [cytosol] + D-ribose [cytosol] => ADP [cytosol] + H+ [cytosol] + phosphate [cytosol] + D-ribose [extracellular space]
   Genes: (TY09_RS01845 or TY09_RS03985) and (TY09_RS07190 or TY09_RS01865 or TY09_RS03190) and (TY09_RS01855 or TY09_RS16195 or TY09_RS03185 or TY09_RS11630) and (TY09_RS16200 or TY09_RS11635 or TY09_RS03180 or TY09_RS01850)
   MetaNetX MNXR69860

128. D-ribose transport via ABC system, EC 3.6.3.17
   ATP [cytosol] + H2O [cytosol] + D-ribose [extracellular space] => ADP [cytosol] + H+ [cytosol] + phosphate [cytosol] + D-ribose [cytosol]
   Genes: (TY09_RS16200 or TY09_RS01850 or TY09_RS03180 or TY09_RS11635) and (TY09_RS01845 or TY09_RS03985) and (TY09_RS03185 or TY09_RS11630 or TY09_RS01855 or TY09_RS16195) and (TY09_RS01865 or TY09_RS07190 or TY09_RS03190)
   MetaNetX MNXR69860